Peptide metabolism in Limosilactobacillus reuteri MM4-1A
Subsystem of MegaModel for ASV00057 from 10 GCFs (ModelSEED/ProjectNotebooks), a genome-scale metabolic model of Limosilactobacillus reuteri MM4-1A. It holds 15 reactions and 2 genes.
The model file names no subsystems; reactions are grouped by the subsystem or pathway that their identifiers have in BiGG, VMH, KEGG or MetaCyc, so a group may be only a fragment of its pathway.

1. Hydrolysis of L-alanyl-L-aspartate, EC 3.4.11.23
   L-alanyl-L-aspartate + H2O <=> L-alanine + L-aspartate  (cytosol)
   Genes: 548485.3.peg.1500 or 548485.3.peg.878

2. Hydrolysis of L-alanyl-L-glutamine, EC 3.4.11.23
   L-alanyl-L-glutamine + H2O <=> L-alanine + L-glutamine  (cytosol)
   Genes: 548485.3.peg.1500 or 548485.3.peg.878

3. Hydrolysis of L-alanyl-L-glutamate, EC 3.4.11.23
   L-alanyl-L-glutamate + H2O <=> L-alanine + L-glutamate  (cytosol)
   Genes: 548485.3.peg.1500 or 548485.3.peg.878

4. Hydrolysis of L-alanylglycine, EC 3.4.11.23
   L-alanylglycine + H2O <=> Glycine + L-alanine  (cytosol)
   Genes: 548485.3.peg.1500 or 548485.3.peg.878

5. Hydrolysis of L-alanyl-L-histidine, EC 3.4.11.23
   L-alanyl-L-histidine + H2O <=> L-histidine + L-alanine  (cytosol)
   Genes: 548485.3.peg.1500 or 548485.3.peg.878

6. Hydrolysis of L-alanyl-L-leucine, EC 3.4.11.23
   L-alanyl-L-leucine + H2O <=> L-leucine + L-alanine  (cytosol)
   Genes: 548485.3.peg.1500 or 548485.3.peg.878

7. Hydrolysis of L-alanyl-L-threonine, EC 3.4.11.23
   L-alanyl-L-threonine + H2O <=> L-threonine + L-alanine  (cytosol)
   Genes: 548485.3.peg.1500 or 548485.3.peg.878

8. Hydrolysis of L-methionyl-L-alanine, EC 3.4.11.23
   L-methionyl-L-alanine + H2O <=> L-alanine + L-methionine  (cytosol)
   Genes: 548485.3.peg.1500 or 548485.3.peg.878

9. Hydrolysis of Glycyl-L-methionine, EC 3.4.11.23
   Glycyl-L-methionine + H2O <=> L-methionine + Glycine  (cytosol)
   Genes: 548485.3.peg.1500 or 548485.3.peg.878

10. Hydrolysis of Glycyl-L-asparagine, EC 3.4.11.23
   Glycyl-L-asparagine + H2O <=> L-asparagine + Glycine  (cytosol)
   Genes: 548485.3.peg.1500 or 548485.3.peg.878

11. Hydrolysis of Glycyl-L-aspartate, EC 3.4.11.23
   Glycyl-L-aspartate + H2O <=> L-aspartate + Glycine  (cytosol)
   Genes: 548485.3.peg.1500 or 548485.3.peg.878

12. Hydrolysis of Glycyl-L-glutamine, EC 3.4.11.23
   Glycyl-L-glutamine + H2O <=> L-glutamine + Glycine  (cytosol)
   Genes: 548485.3.peg.1500 or 548485.3.peg.878

13. Hydrolysis of Glycyl-L-glutamate, EC 3.4.11.23
   Glycyl-L-glutamate + H2O <=> L-glutamate + Glycine  (cytosol)
   Genes: 548485.3.peg.1500 or 548485.3.peg.878

14. Hydrolysis of Glycyl-L-tyrosine, EC 3.4.11.23
   Glycyl-L-tyrosine + H2O <=> L-tyrosine + Glycine  (cytosol)
   Genes: 548485.3.peg.1500 or 548485.3.peg.878

15. Gly-Cys aminopeptidase
   Gly-Cys + H2O => L-cysteine + Glycine  (cytosol)
   Genes: 548485.3.peg.1500 or 548485.3.peg.878

Genes: 548485.3.peg.1500, 548485.3.peg.878